Pathway: Two-component system - Sphingopyxis macrogoltabida EY-1
KEGG pathway smag02020
Organism: Sphingopyxis macrogoltabida EY-1 (Prokaryotes > Bacteria > Alphaproteobacteria > Sphingopyxis)
Derived from the reference map by orthology, which does not show that the pathway is active here.
Class: Environmental Information Processing > Signal transduction

[Interactions and regulation (reference wiring, genes placed by orthology)]
  Orthophosphate is linked to AN936_07225 [phoR] (relation type not given).
  AN936_07225 [phoR] activates AN936_10125 [phoB] by phosphorylation.
  AN936_10125 [phoB] induces expression of AN936_23890 [ALP].
  D-Glucose 6-phosphate is linked to AN936_11350 [uhpC] (relation type not given).
  Potassium cation activates AN936_14185 [kdpD].
  AN936_14185 [kdpD] activates AN936_14180 [kdpE] by phosphorylation.
  AN936_14180 [kdpE] induces expression of AN936_14200 [kdpA], AN936_14195 [kdpB] and AN936_14190 [kdpC].
  AN936_20795 [glnD] activates AN936_16345 [glnB].
  AN936_16345 [glnB] activates AN936_08895 [glnL].
  AN936_08895 [glnL] activates AN936_08900 [glnG] by phosphorylation.
  AN936_08900 [glnG] induces expression of glnA/AN936_07190 [glnA]/AN936_07205 [glnA].
  Nitrogen is linked to AN936_08895 [glnL] and AN936_08905 [ntrY] (relation type not given).
  AN936_08905 [ntrY] activates AN936_08910 [ntrX] by phosphorylation.
  AN936_16635 [chvG] activates AN936_16630 [chvI] by phosphorylation.
  The complex of AN936_11825 [cheA] + AN936_01185 [mcp]/AN936_03035 [mcp] + AN936_11820 [cheW] activates AN936_11815 [cheY] and AN936_11810 [cheB] by phosphorylation.
  AN936_11810 [cheB] inhibits AN936_01185 [mcp]/AN936_03035 [mcp] by demethylation.
  AN936_11805 [cheR] activates AN936_01185 [mcp]/AN936_03035 [mcp] by methylation.
  AN936_20875 [divK] indirectly inhibits AN936_11755 [cckA].
  AN936_11755 [cckA] activates AN936_11830 [chpT] by phosphorylation.
  AN936_11830 [chpT] inhibits AN936_09465 [cpdR] by phosphorylation.
  AN936_11830 [chpT] activates AN936_17315 [ctrA] by phosphorylation.
  Oxygen is linked to AN936_02460 [fixL]/AN936_06270 [fixL] (relation type not given).
  AN936_02460 [fixL]/AN936_06270 [fixL] activates fixJ by phosphorylation.
  AN936_19590 [flgM] inhibits AN936_19610 [fliA].

[Genes]
  AN936_07225: histidine kinase [K07636; EC 2.7.13.3]
  AN936_10125: phosphate regulon transcriptional regulatory protein PhoB [K07657]
  AN936_23890: alkaline phosphatase [K01077; EC 3.1.3.1]
  AN936_06360: alkaline phosphatase [K01113; EC 3.1.3.1]
  AN936_17240: alkaline phosphatase [K01113; EC 3.1.3.1]
  AN936_10100: phosphate ABC transporter substrate-binding protein [K02040]
  AN936_17590: protease [K04771; EC 3.4.21.107]
  AN936_12995: heavy metal RND transporter [K07796]
  AN936_13010: hypothetical protein [K07810]
  AN936_13000: RND transporter [K07798]
  AN936_15560: hypothetical protein [K17247]
  AN936_18515: sulfite oxidase subunit YedZ [K17247]
  AN936_19425: flagellin [K02406]
  AN936_19610: RNA polymerase subunit sigma-70 [K02405]
  AN936_19525: flagellar motor protein MotA [K02556]
  AN936_14185: histidine kinase [K07646; EC 2.7.13.3]
  AN936_14180: Fis family transcriptional regulator [K07667]
  AN936_14200: potassium-transporting ATPase subunit A [K01546]
  AN936_14195: potassium-transporting ATPase subunit B [K01547; EC 7.2.2.6]
  AN936_14190: ATPase [K01548]
  AN936_01225: heme A synthase [K02259; EC 1.17.99.9]
  AN936_02485: levansucrase [K00692; EC 2.4.1.10]
  AN936_00015: chromosomal replication initiator DnaA [K02313]
  AN936_16635: histidine kinase [K14980; EC 2.7.13.3]
  AN936_16630: transcriptional regulator [K14981]
  AN936_08555: citrate lyase [K01644; EC 4.1.3.34]
  AN936_10040: LytTR family transcriptional regulator [K08083]
  AN936_11350: sugar phosphate sensor protein [K07783]
  AN936_16170: serine hydrolase [K01467; EC 3.5.2.6]
  AN936_20440: hypothetical protein [K07346]
  AN936_15905: hypothetical protein [K02651]
  AN936_15910: hypothetical protein [K02651]
  AN936_07265: pilus assembly protein CpaB [K02279]
  AN936_07260: secretion system protein [K02280]
  AN936_07250: pilus assembly protein CpaE [K02282]
  AN936_07245: pilus assembly protein TadB [K12510]
  AN936_07240: pilus assembly protein TadC [K12511]
  AN936_09025: hypothetical protein [K27080]
  AN936_20795: protein-PII uridylyltransferase [K00990; EC 2.7.7.59]
  AN936_16345: transcriptional regulator [K04751]
  AN936_08895: histidine kinase [K07708; EC 2.7.13.3]
  AN936_08900: chemotaxis protein CheY [K07712]
  AN936_07190: glutamine synthetase [K01915; EC 6.3.1.2]
  AN936_07205: glutamine synthetase [K01915; EC 6.3.1.2]
  glnA (AN936_16340): glutamine synthetase [K01915; EC 6.3.1.2]
  AN936_08905: ATPase [K13598; EC 2.7.13.3]
  AN936_08910: AAA family ATPase [K13599]
  AN936_02065: enoyl-CoA hydratase [K00626; EC 2.3.1.9]
  AN936_02115: acetyl-CoA acetyltransferase [K00626; EC 2.3.1.9]
  AN936_06920: acetyl-CoA acetyltransferase [K00626; EC 2.3.1.9]
  AN936_07995: acetyl-CoA acetyltransferase [K00626; EC 2.3.1.9]
  AN936_12010: acetyl-CoA acetyltransferase [K00626; EC 2.3.1.9]
  AN936_12015: acyl-CoA thiolase [K00626; EC 2.3.1.9]
  AN936_15200: acetyl-CoA acetyltransferase [K00626; EC 2.3.1.9]
  AN936_15700: acetyl-CoA acetyltransferase [K00626; EC 2.3.1.9]
  AN936_15835: acetyl-CoA acetyltransferase [K00626; EC 2.3.1.9]
  AN936_15980: acetyl-CoA acetyltransferase [K00626; EC 2.3.1.9]
  AN936_00395: C4-dicarboxylate transporter [K11103]
  AN936_20925: RNA polymerase sigma-54 factor [K03092]
  AN936_11805: protein-glutamate O-methyltransferase [K00575; EC 2.1.1.80]
  AN936_01185: chemotaxis protein [K03406]
  AN936_03035: chemotaxis protein [K03406]
  AN936_11820: chemotaxis protein CheW [K03408]
  AN936_11825: histidine kinase [K03407; EC 2.7.13.3]
  AN936_11815: chemotaxis protein CheY [K03413]
  AN936_11810: response regulator receiver protein [K03412; EC 3.1.1.61, 3.5.1.44]
  AN936_20875: chemotaxis protein CheY [K11443]
  AN936_11755: histidine kinase [K13587; EC 2.7.13.3]
  AN936_11830: histidine phosphotransferase [K13588]
  AN936_17315: chemotaxis protein CheY [K13584]
  AN936_09465: response regulator [K13589]
  AN936_02460: histidine kinase [K14986; EC 2.7.13.3]
  AN936_06270: histidine kinase [K14986; EC 2.7.13.3]
  fixJ (AN936_02465): nitrogen fixation protein FixJ [K14987]
  fixJ (AN936_06275): nitrogen fixation protein FixJ [K14987]
  AN936_19515: Fis family transcriptional regulator [K10941]
  AN936_01455: cyclic nucleotide-binding protein [K10914]
  AN936_07535: Crp/Fnr family transcriptional regulator [K10914]
  AN936_21475: glutaminase [K01425; EC 3.5.1.2]
  AN936_09560: ubiquinol-cytochrome c reductase iron-sulfur subunit [K00411; EC 7.1.1.8]
  AN936_09555: cytochrome B [K00412]
  AN936_09550: cytochrome C [K00413]
  AN936_15515: cytochrome C [K08738]
  AN936_15520: cytochrome c, class I [K08738]
  AN936_19800: peptidase S41 [K00404; EC 7.1.1.9]
  AN936_19795: peptidase S41 [K00405]
  AN936_19790: cytochrome C oxidase Cbb3 [K00407]
  AN936_19785: cytochrome C oxidase Cbb3 [K00406]
  AN936_21340: cytochrome BD ubiquinol oxidase subunit II [K00426; EC 7.1.1.7]
  AN936_17745: hypothetical protein [K12340]
  AN936_04460: polysaccharide export protein [K01991]
  AN936_18655: polysaccharide export protein [K01991]
  AN936_19040: phosphotyrosine protein phosphatase [K25307; EC 3.1.3.48]
  AN936_18670: UDP-N-acetylglucosamine 2-epimerase [K01791; EC 5.1.3.14]
  AN936_18675: UDP-N-acetyl-D-mannosaminuronic acid dehydrogenase [K02472; EC 1.1.1.336]
  AN936_06815: glycosyl hydrolase family 5 [K01179; EC 3.2.1.4]
  AN936_01590: hypothetical protein [K07165]
  AN936_02165: hypothetical protein [K07165]
  AN936_09000: iron dicitrate transport regulator FecR [K07165]
  AN936_12810: hypothetical protein [K07165]
  AN936_19590: hypothetical protein [K02398]
